One subsystem of AGORA2 Enterococcus faecium 109 A1, a genome-scale metabolic model of Enterococcus faecium 109 A1, version 2.01: 4 reactions and 5 genes.

1. Erythrose 4-phosphate dehydrogenase, EC 1.2.1.72
   D-Erythrose 4-phosphate + Water + Nicotinamide adenine dinucleotide <-> 4-Phospho-D-erythronate + 2 proton + Nicotinamide adenine dinucleotide - reduced  (cytosol)
   Genes: 1157416.3.1157.peg or 1157416.3.1814.peg

2. Erythronate 4-phosphate (4per) dehydrogenase, EC 1.1.1.290
   4-Phospho-D-erythronate + Nicotinamide adenine dinucleotide <-> proton + Nicotinamide adenine dinucleotide - reduced + 2-Oxo-3-hydroxy-4-phosphobutanoate  (cytosol)
   Genes: 1157416.3.2190_4.peg or 1157416.3.551_4.peg

3. Pyridoxine biosynthesis glutamine amidotransferase, EC 2.4.2.-
   Glyceraldehyde 3-phosphate + L-glutamine + D-ribulose 5-phosphate(2-) -> L-glutamate + 3 Water + proton + hydrogenphosphate + Pyridoxal 5-phosphate  (cytosol)

4. Pyridoxal Kinase, EC 2.7.1.35
   ATP + Pyridoxal -> ADP + proton + Pyridoxal 5-phosphate  (cytosol)
   Genes: 1157416.3.1263_12.peg

Subsystem: Vitamin B6 metabolism